One subsystem of A. oryzae genome-scale model (opencobra/cobratoolbox), a genome-scale metabolic model of an organism or community that the file does not name: 5 reactions and 3 genes.

reaction | equation | compartment | EC | gene rule | PMID
Uracil permease | uracil_C4H4N2O2 [extracellular] → uracil_C4H4N2O2 [cytosol] | several | - | AO090012000565 | -
Uracil permease | uracil_C4H4N2O2 [extracellular] → uracil_C4H4N2O2 [cytosol] | several | - | AO090005000019 | -
Purine-cytosine permease | cytosine_C4H5N3O [extracellular] → cytosine_C4H5N3O [cytosol] | several | - | AO090011000649 | -
Purine-cytosine permease | adenine_C5H5N5 [extracellular] → adenine_C5H5N5 [cytosol] | several | - | AO090011000649 | -
Purine-cytosine permease | guanine_C5H5N5O [extracellular] → guanine_C5H5N5O [cytosol] | several | - | AO090011000649 | -

Subsystem: Transport, plasma membrane (Nucleotides)